Sulfur cycle - Microbacterium albipurpureum
KEGG pathway malp01320
Organism: Microbacterium albipurpureum (Prokaryotes > Bacteria > Actinomycetota > Microbacterium)
Derived from the reference map by orthology, which does not show that the pathway is active here.
Class: Pathway map

Reactions:
* Hydrogen sulfide => L-Cysteine. O-Acetyl-L-serine + Hydrogen sulfide <=> L-Cysteine + Acetate (R00897, EC 2.5.1.47). Catalysed by cysteine synthase: cysK (QSU92_14810), cysK (QSU92_14815).

Modules complete in this genome:
* Cysteine biosynthesis, serine => cysteine (M00021)
